One subsystem of Path2Models BMID000000141307, a genome-scale metabolic model of Isoptericola variabilis (strain 225): 37 reactions and 54 genes.
The model assigns no subsystems; reactions are grouped by the KEGG pathway of their KEGG reaction, so a group may be only a fragment of its pathway. Arrows are two-way because the pipeline did not curate directions.

1. L-serine hydro-lyase (adding homocysteine; L-cystathionine-forming), EC 4.2.1.22
   H2O + L-cystathionine dizwitterion <=> homocysteine zwitterion + L-serine  (intracellular)
   Genes: Isova_2483
   KEGG R01290

2. Trimethylaminoacetate:L-homosysteine S-methyltransferase, EC 2.1.1.5
   homocysteine zwitterion + betaine <=> N,N-dimethylglycine zwitterion + L-methionine zwitterion  (intracellular)
   Genes: Isova_0066 or Isova_1799
   KEGG R02821

3. O-phospho-L-serine phosphohydrolase, EC 3.1.3.2, 3.1.3.26, 3.1.3.3, 3.1.3.8
   H2O + O-phospho-L-serine <=> L-serine + phosphate  (intracellular)
   Genes: Isova_1385 or MetaCyc_GI39_1409_MONOMER
   KEGG R00582

4. 5,10-Methylenetetrahydrofolate:glycine hydroxymethyltransferase, EC 2.1.2.1
   (6R)-5,10-methylenetetrahydrofolate + H2O + glycine <=> L-serine + (6S)-5,6,7,8-tetrahydrofolate  (intracellular)
   Genes: Isova_0804 or Isova_0056 or MetaCyc_GI39_816_MONOMER
   KEGG R00945

5. L-serine ammonia-lyase, EC 4.2.1.13, 4.3.1.15, 4.3.1.17, 4.3.1.19
   NH4(+) + pyruvate <=> L-serine  (intracellular)
   Genes: Isova_2467
   KEGG R00220

6. L-serine hydro-lyase [adding 1-C-(indol-3-yl)glycerol 3-phosphate; L-tryptophan and glyceraldehyde-3-phosphate-forming], EC 4.2.1.20
   H2O + D-glyceraldehyde 3-phosphate + L-tryptophan zwitterion <=> L-serine + (1S,2R)-1-C-(indol-3-yl)glycerol 3-phosphate(2-)  (intracellular)
   Genes: Isova_1461 or Isova_1462 or MetaCyc_GI39_1486_MONOMER or MetaCyc_GI39_1487_MONOMER
   KEGG R02722

7. L-serine hydro-lyase (adding hydrogen sulfide, L-cysteine-forming), EC 4.2.1.22, 4.4.1.1
   H2O + L-cysteine zwitterion <=> H(+) + L-serine + hydrogen sulfide  (intracellular)
   Genes: Isova_2483
   KEGG R00891

8. L-Serine:glyoxylate aminotransferase, EC 2.6.1.45
   L-serine + glyoxylate <=> glycine + 3-hydroxypyruvate  (intracellular)
   Genes: Isova_0804
   KEGG R00588

9. L-Allothreonine acetaldehyde-lyase, EC 4.1.2.48, 4.1.2.49, 4.1.2.5
   glycine + acetaldehyde <=> L-allothreonine zwitterion  (intracellular)
   Genes: Isova_0148
   KEGG R06171

10. sarcosine:oxygen oxidoreductase (demethylating), EC 1.5.3.1
   H2O + sarcosine + dioxygen <=> hydrogen peroxide + glycine + formaldehyde  (intracellular)
   Genes: Isova_1955
   KEGG R00610

11. sarcosine:electron-transfer flavoprotein oxidoreductase (demethylating), EC 1.5.8.3
   H2O + Electron-transferring flavoprotein + sarcosine <=> a reduced electron-transfer flavoprotein + glycine + formaldehyde  (intracellular)
   Genes: Isova_1955
   KEGG R00611

12. L-threonine acetaldehyde-lyase (glycine-forming), EC 4.1.2.48, 4.1.2.5
   glycine + acetaldehyde <=> L-threonine zwitterion  (intracellular)
   Genes: Isova_0148 or MetaCyc_GI39_151_MONOMER
   KEGG R00751

13. L-threonine ammonia-lyase (2-oxobutanoate-forming), EC 4.3.1.19
   NH4(+) + 2-oxobutanoate <=> L-threonine zwitterion  (intracellular)
   Genes: Isova_2467 or MetaCyc_GI39_2512_MONOMER
   KEGG R00996

14. O-phospho-L-homoserine phosphate-lyase (adding water;L-threonine-forming), EC 4.2.3.1, 4.2.99.2
   O-phosphonato-L-homoserine(2-) + H2O <=> L-threonine zwitterion + phosphate  (intracellular)
   Genes: Isova_2315 or MetaCyc_GI39_2359_MONOMER
   KEGG R01466

15. L-threonine:NAD+ oxidoreductase, EC 1.1.1.103
   2 H(+) + NADH(2-) + L-2-amino-3-oxobutanoate <=> L-threonine zwitterion + NAD(+)  (intracellular)
   Genes: MetaCyc_GI39_1041_MONOMER
   KEGG R01465

16. 3-Phospho-D-glycerate:NAD+ 2-oxidoreductase, EC 1.1.1.95
   H(+) + NADH(2-) + 3-phospho-hydroxypyruvate <=> 3-phospho-D-glycerate + NAD(+)  (intracellular)
   Genes: Isova_1267 or MetaCyc_GI39_1288_MONOMER
   KEGG R01513

17. 2-Phospho-D-glycerate 2,3-phosphomutase, EC 5.4.2.1, 5.4.2.4
   3-phospho-D-glycerate <=> 2-phospho-D-glycerate  (intracellular)
   Genes: Isova_0223 or Isova_1879 or Isova_2057 or Isova_2638 or MetaCyc_GI39_225_MONOMER or MetaCyc_GI39_570_MONOMER or MetaCyc_GI39_1913_MONOMER or MetaCyc_GI39_2095_MONOMER
   KEGG R01518

18. ATP:(R)-glycerate 2-phosphotransferase, EC 2.7.1.165, 2.7.1.31
   H(+) + 2-phospho-D-glycerate + ADP <=> D-glycerate + ATP  (intracellular)
   Genes: MetaCyc_GI39_2501_MONOMER
   KEGG R08572

19. ATP:(R)-glycerate 3-phosphotransferase, EC 2.7.1.31
   H(+) + 3-phospho-D-glycerate + ADP <=> D-glycerate + ATP  (intracellular)
   Genes: Isova_2456 or MetaCyc_GI39_2501_MONOMER
   KEGG R01514

20. D-Glycerate:NAD+ 2-oxidoreductase, EC 1.1.1.26, 1.1.1.29, 1.1.1.79, 1.1.1.81
   H(+) + NADH(2-) + 3-hydroxypyruvate <=> D-glycerate + NAD(+)  (intracellular)
   KEGG R01388

21. D-Glycerate:NADP+ 2-oxidoreductase, EC 1.1.1.79, 1.1.1.81, 1.1.1.92
   H(+) + 3-hydroxypyruvate + NADPH <=> D-glycerate + NADP(+)  (intracellular)
   Genes: MetaCyc_GI39_2121_MONOMER
   KEGG R01392

22. L-Aspartate-4-semialdehyde:NADP+ oxidoreductase (phosphorylating), EC 1.2.1.11
   H(+) + 4-phosphonato-L-aspartic acid(2-) + NADPH <=> L-aspartate 4-semialdehyde + NADP(+) + phosphate  (intracellular)
   Genes: Isova_2718 or MetaCyc_GI39_2768_MONOMER
   KEGG R02291

23. L-Homoserine:NAD+ oxidoreductase, EC 1.1.1.3
   H(+) + NADH(2-) + L-aspartate 4-semialdehyde <=> L-homoserine zwitterion + NAD(+)  (intracellular)
   Genes: Isova_2316
   KEGG R01773

24. ATP:L-homoserine O-phosphotransferase, EC 2.7.1.39
   H(+) + O-phosphonato-L-homoserine(2-) + ADP <=> ATP + L-homoserine zwitterion  (intracellular)
   Genes: Isova_2314 or MetaCyc_GI39_2358_MONOMER
   KEGG R01771

25. L-homoserine:NADP+ oxidoreductase, EC 1.1.1.3
   H(+) + L-aspartate 4-semialdehyde + NADPH <=> L-homoserine zwitterion + NADP(+)  (intracellular)
   Genes: Isova_2316 or MetaCyc_GI39_2360_MONOMER
   KEGG R01775

26. dihydrolipoylprotein:NAD+ oxidoreductase, EC 1.8.1.4
   H(+) + NADH(2-) + lipoylprotein <=> dihydrolipoylprotein + NAD(+)  (intracellular)
   Genes: Isova_0978 or Isova_2133
   KEGG R03815

27. S-aminomethyldihydrolipoylprotein:(6S)-tetrahydrofolate aminomethyltransferase (ammonia-forming), EC 2.1.2.10
   NH4(+) + dihydrolipoylprotein + (6R)-5,10-methylenetetrahydrofolate <=> (6S)-5,6,7,8-tetrahydrofolate + S(8)-aminomethyldihydrolipoylprotein  (intracellular)
   Genes: Isova_0056 or Isova_0804
   KEGG R04125

28. glycine:lipoylprotein oxidoreductase (decarboxylating and acceptor-aminomethylating), EC 1.4.4.2
   CO(2) + S(8)-aminomethyldihydrolipoylprotein <=> glycine + lipoylprotein  (intracellular)
   Genes: Isova_0055
   KEGG R03425

29. glycine:oxygen oxidoreductase (deaminating), EC 1.4.3.19, 1.4.3.3
   H2O + glycine + dioxygen <=> NH4(+) + hydrogen peroxide + glyoxylate  (intracellular)
   Genes: Isova_0185 or MetaCyc_GI39_745_MONOMER
   KEGG R00366

30. Glycine:ferricytochrome-c oxidoreductase (deaminating), EC 1.4.2.1
   H2O + 2 ferricytochrome c + glycine <=> 2 H(+) + NH4(+) + 2 ferrocytochrome c + glyoxylate  (intracellular)
   Genes: Isova_0185
   KEGG R00364

31. Glycine:2-oxoglutarate aminotransferase, EC 2.6.1.4, 2.6.1.44
   2-oxoglutarate + glycine <=> glyoxylate + L-glutamate  (intracellular)
   Genes: Isova_0185
   KEGG R00372

32. 3-Phosphoserine:2-oxoglutarate aminotransferase, EC 2.6.1.52
   2-oxoglutarate + O-phospho-L-serine <=> 3-phospho-hydroxypyruvate + L-glutamate  (intracellular)
   Genes: Isova_2582 or MetaCyc_GI39_2630_MONOMER
   KEGG R04173

33. aminoacetone:oxygen oxidoreductase(deaminating), EC 1.4.3.21, 1.4.3.4
   NH4(+) + hydrogen peroxide + methylglyoxal <=> ammonioacetone + H2O + dioxygen  (intracellular)
   Genes: Isova_0719
   KEGG R02529

34. L-cystathionine cysteine-lyase (deaminating; 2-oxobutanoate-forming), EC 4.4.1.1
   H2O + L-cystathionine dizwitterion <=> NH4(+) + 2-oxobutanoate + L-cysteine zwitterion  (intracellular)
   Genes: MetaCyc_GI39_329_MONOMER or MetaCyc_GI39_2140_MONOMER
   KEGG R01001

35. p-cumic alcohol:NAD+ oxidoreductase, EC 1.2.1.3, 1.2.1.8
   H2O + betaine aldehyde + NAD(+) <=> 2 H(+) + NADH(2-) + betaine  (intracellular)
   Genes: MetaCyc_GI39_1706_MONOMER
   KEGG R02565

36. ATP:L-aspartate 4-phosphotransferase, EC 2.7.2.4
   ATP + L-aspartate(1-) <=> 4-phosphonato-L-aspartic acid(2-) + ADP  (intracellular)
   Genes: Isova_2719 or MetaCyc_GI39_2769_MONOMER
   KEGG R00480

37. L-2,4-diaminobutanoate carboxy-lyase, EC 4.1.1.86
   H(+) + L-2,4-diazaniumylbutyrate <=> CO(2) + propane-1,3-diamine  (intracellular)
   Genes: Isova_0622 or MetaCyc_GI39_633_MONOMER
   KEGG R07650

Subsystem: Glycine, serine and threonine metabolism